Monobactam biosynthesis - Pseudomonas sp. KU43P
KEGG pathway pskp00261
Organism: Pseudomonas sp. KU43P (Prokaryotes > Bacteria > other Gammaproteobacteria > Pseudomonas)
Projected from a reference pathway through KEGG orthologs, so not all of it need apply to this organism.
Only part of this genome's gene assignments is listed here.
Class: Metabolism > Biosynthesis of other secondary metabolites

Monobactams are beta-lactam antibiotics containing a monocyclic beta-lactam nucleus, which is structurally different from penicillin and cephalosporin core structures with another fused ring. This diagram shows biosynthesis of nocardicin A, a naturally occurring monobactam, via the pentapeptide formed by condensation of L-4-hydroxyphenylglycine (L-pHPG), L-arginine and L-serine. Other naturally occurring monobactams are also shown but the biosynthetic pathway is not yet fully characterized. Sulfazecin and other 3-aminomonobactamic acid derivatives are derived from serine or threonine, and tabtoxinine-beta-lactam is a phytotoxin. Aztreonam, a synthetic monobactam originally isolated as SQ 26,180 from Chromobacterium violaceum, is the first clinically used monobactam.

## Reactions
- Sulfate => Adenylyl sulfate. ATP + Sulfate <=> Diphosphate + Adenylyl sulfate (R00529, EC 2.7.7.4). Catalysed by bifunctional enzyme CysN/CysC: C (KU43P_44400); sulfate adenylyltransferase subunit 2: cysD (KU43P_44410).
- Pyruvate + L-Aspartate 4-semialdehyde => (2S,4S)-4-Hydroxy-2,3,4,5-tetrahydrodipicolinate. L-Aspartate 4-semialdehyde + Pyruvate <=> (2S,4S)-4-Hydroxy-2,3,4,5-tetrahydrodipicolinate + H2O (R10147, EC 4.3.3.7). Catalysed by 4-hydroxy-tetrahydrodipicolinate synthase: KU43P_28150.
- (2S,4S)-4-Hydroxy-2,3,4,5-tetrahydrodipicolinate => 2,3,4,5-Tetrahydrodipicolinate. 2,3,4,5-Tetrahydrodipicolinate + NAD+ + H2O <=> (2S,4S)-4-Hydroxy-2,3,4,5-tetrahydrodipicolinate + NADH + H+ (R04198, EC 1.17.1.8). Catalysed by 4-hydroxy-tetrahydrodipicolinate reductase: dapB (KU43P_46420).
- (2S,4S)-4-Hydroxy-2,3,4,5-tetrahydrodipicolinate => 2,3,4,5-Tetrahydrodipicolinate. 2,3,4,5-Tetrahydrodipicolinate + NADP+ + H2O <=> (2S,4S)-4-Hydroxy-2,3,4,5-tetrahydrodipicolinate + NADPH + H+ (R04199, EC 1.17.1.8). Catalysed by 4-hydroxy-tetrahydrodipicolinate reductase: dapB.

## Other genes on the map
- asd (KU43P_38230): aspartate-semialdehyde dehydrogenase [K00133; EC 1.2.1.11]
